Cardiolipin Biosynthesis CL(i-12:0/19:0/23:0/a-25:0) (SMP0327999)

Organism: Mus musculus
Category: Metabolite Pathway / Metabolic

Description
Cardiolipin (CL) is an important component of the inner mitochondrial membrane where it constitutes about 20% of the total lipid composition. It is essential for the optimal function of numerous enzymes that are involved in mitochondrial energy metabolism (Wikipedia). Cardiolipin biosynthesis occurs mainly in the mitochondria, but there also exists an alternative synthesis route for CDP-diacylglycerol that takes place in the endoplasmic reticulum. This second route may supplement this pathway. All membrane-localized enzymes are coloured dark green in the image. First, dihydroxyacetone phosphate (or glycerone phosphate) from glycolysis is used by the cytosolic enzyme glycerol-3-phosphate dehydrogenase [NAD(+)] to synthesize sn-glycerol 3-phosphate. Second, the mitochondrial outer membrane enzyme glycerol-3-phosphate acyltransferase esterifies an acyl-group to the sn-1 position of sn-glycerol 3-phosphate to form 1-acyl-sn-glycerol 3-phosphate (lysophosphatidic acid or LPA). Third, the enzyme 1-acyl-sn-glycerol-3-phosphate acyltransferase converts LPA into phosphatidic acid (PA or 1,2-diacyl-sn-glycerol 3-phosphate) by esterifying an acyl-group to the sn-2 position of the glycerol backbone. PA is then transferred to the inner mitochondrial membrane to continue cardiolipin synthesis. Fourth, magnesium-dependent phosphatidate cytidylyltransferase catalyzes the conversion of PA into CDP-diacylglycerol. Fifth, CDP-diacylglycerol--glycerol-3-phosphate 3-phosphatidyltransferase synthesizes phosphatidylglycerophosphate (PGP). Sixth, phosphatidylglycerophosphatase and protein-tyrosine phosphatase dephosphorylates PGP to form phosphatidylglycerol (PG). Last, cardiolipin synthase catalyzes the synthesis of cardiolipin by transferring a phosphatidyl group from a second CDP-diacylglycerol to PG. It requires a divalent metal cation cofactor.

Proteins
Glycerol-3-phosphate dehydrogenase [NAD(+)], cytoplasmic (Gpd1, P13707); Glycerol-3-phosphate dehydrogenase [NAD(+)], cytoplasmic (Gpd1, Q5DTS5); 1-Acyl-sn-glycerol-3-phosphate acyltransferase epsilon (Agpat5, Q9D1E8); 1-acyl-sn-glycerol-3-phosphate acyltransferase epsilon (Agpat5, Q8CGN6); Phosphatidate cytidylyltransferase 2 (Cds2, Q99L43); Phosphatidate cytidylyltransferase 2 (Cds2, Q6NSU1); CDP-diacylglycerol--glycerol-3-phosphate 3-phosphatidyltransferase, mitochondrial (Pgs1, Q8BHF7); CDP-diacylglycerol--glycerol-3-phosphate 3-phosphatidyltransferase, mitochondrial (Pgs1, Q8R4R7); Phosphatidylglycerophosphatase and protein-tyrosine phosphatase 1 (Ptpmt1, Q66GT5); Phosphatidylglycerophosphatase and protein-tyrosine phosphatase 1 (Ptpmt1, Q9D622); Glycerol-3-phosphate acyltransferase; Cardiolipin synthase

Genes in the diagram
Gpam, Crls1

Metabolites
Coenzyme A; Cytidine monophosphate; Cytidine triphosphate; Dihydroxyacetone phosphate; Glycerol 3-phosphate; Hydrogen Ion; Isododecanoyl-CoA; LysoPA(i-12:0/0:0); NAD; NADH; Nonadecanoyl-CoA; PG(16:0/16:0); Phosphate; Pyrophosphate; Water

Reactions among these elements
1. Dihydroxyacetone phosphate + NADH => Glycerol 3-phosphate + NAD; catalyst: Glycerol-3-phosphate dehydrogenase [NAD(+)], cytoplasmic (Gpd1)
2. Isododecanoyl-CoA + Glycerol 3-phosphate => Coenzyme A + LysoPA(i-12:0/0:0); catalyst: Glycerol-3-phosphate acyltransferase

References
PMID 3027100, PMID 3755721, PMID 3015943, PMID 1721057, PMID 16682971, PMID 16141072